One subsystem of Path2Models BMID000000140470, a genome-scale metabolic model of Shewanella loihica (strain ATCC BAA-1088 / PV-4): 3 reactions and 5 genes.
The model assigns no subsystems; reactions are grouped by the KEGG pathway of their KEGG reaction, so a group may be only a fragment of its pathway. Arrows are two-way because the pipeline did not curate directions.

reaction | equation | compartment | EC | gene rule | PMID
succinyl-CoA:acetoacetate CoA-transferase | acetoacetate + succinyl-CoA(5-) <-> acetoacetyl-CoA(4-) + succinate(2-) | intracellular | 2.8.3.5 | Shew_2575 or Shew_2576 | -
Acetyl-CoA:acetyl-CoA C-acetyltransferase | CoA + acetoacetyl-CoA(4-) <-> 2 acetyl-CoA(4-) | intracellular | 2.3.1.16, 2.3.1.9 | Shew_1667 or Shew_2858 | -
(S)-3-hydroxy-3-methylglutaryl-CoA acetoacetate-lyase (acetyl-CoA-forming) | acetoacetate + acetyl-CoA(4-) <-> (3S)-3-hydroxy-3-methylglutaryl-CoA(5-) | intracellular | 4.1.3.4 | Shew_2574 | -

Subsystem: Synthesis and degradation of ketone bodies